Terpenoid backbone biosynthesis in Listeria grayi DSM 20601
Subsystem of Listeria_grayi_DSM_20601 (opencobra/cobratoolbox), a genome-scale metabolic model of Listeria grayi DSM 20601. It holds 11 reactions and 10 genes.

1. 1-deoxy-D-xylulose 5-phosphate synthase, EC 2.2.1.7
   H+ + pyruvate + Glyceraldehyde 3-phosphate → CO2 + 1-deoxy-D-xylulose 5-phosphate  (cytosol)
   Genes: 525367.9.peg.538

2. 1-deoxy-D-xylulose reductoisomerase, reversible
   H+ + NADPH + 1-deoxy-D-xylulose 5-phosphate ⇌ NADP+ + 2-C-methyl-D-erythritol 4-phosphate  (cytosol)
   Genes: 525367.9.peg.586

3. 2-C-methyl-D-erythritol 4-phosphate cytidylyltransferase, EC 2.7.7.60
   H+ + CTP + 2-C-methyl-D-erythritol 4-phosphate → Diphosphate + 4-(cytidine 5-diphospho)-2-C-methyl-D-erythritol  (cytosol)
   Genes: 525367.9.peg.1013

4. 4-(cytidine 5-diphospho)-2-C-methyl-D-erythritol kinase, EC 2.7.1.148
   ATP + 4-(cytidine 5-diphospho)-2-C-methyl-D-erythritol → H+ + ADP + 2-phospho-4-(cytidine 5-diphospho)-2-C-methyl-D-erythritol  (cytosol)
   Genes: 525367.9.peg.2090

5. 2-C-methyl-D-erythritol 2,4-cyclodiphosphate synthase, EC 4.6.1.12
   2-phospho-4-(cytidine 5-diphospho)-2-C-methyl-D-erythritol → CMP + 2-C-methyl-D-erythritol 2,4-cyclodiphosphate  (cytosol)
   Genes: 525367.9.peg.1014

6. geranylgeranyltransferase
   2 2-trans,6-trans,10-trans-geranylgeranyl diphosphate(3-) ⇌ Diphosphate + Prephytoene diphosphate  (cytosol)
   Genes: 525367.9.peg.281

7. geranylgeranyltransferase
   Prephytoene diphosphate ⇌ Diphosphate + Phytoene  (cytosol)
   Genes: 525367.9.peg.281

8. geranylgeranyltransferase
   Prephytoene diphosphate ⇌ Diphosphate + 15-cis-Phytoene  (cytosol)
   Genes: 525367.9.peg.281

9. geranylgeranyltranstransferase, EC 2.5.1.81
   Isopentenyl diphosphate + 2-trans,6-trans,10-trans-geranylgeranyl diphosphate(3-) → Diphosphate + all-trans-Pentaprenyl diphosphate  (cytosol)
   Genes: (525367.9.peg.1712 and 525367.9.peg.1714) or (525367.9.peg.1839 and 525367.9.peg.1840)

10. trans-pentaprenyltranstransferase, EC 2.5.1.-
   Isopentenyl diphosphate + all-trans-Pentaprenyl diphosphate → Diphosphate + all-trans-Hexaprenyl diphosphate  (cytosol)
   Genes: (525367.9.peg.1712 and 525367.9.peg.1714) or (525367.9.peg.1839 and 525367.9.peg.1840)

11. trans-hexaprenyltranstransferase, EC 2.5.1.-
   Isopentenyl diphosphate + all-trans-Hexaprenyl diphosphate → Diphosphate + all-trans-Heptaprenyl diphosphate  (cytosol)
   Genes: (525367.9.peg.1712 and 525367.9.peg.1714) or (525367.9.peg.1839 and 525367.9.peg.1840)

Genes: 525367.9.peg.2090, 525367.9.peg.586, 525367.9.peg.538, 525367.9.peg.281, 525367.9.peg.1712, 525367.9.peg.1714, 525367.9.peg.1839, 525367.9.peg.1840, 525367.9.peg.1014, 525367.9.peg.1013